Fructose and mannose metabolism - Coxiella burnetii RSA 493
KEGG pathway cbu00051
Organism: Coxiella burnetii RSA 493 (Prokaryotes > Bacteria > other Gammaproteobacteria > Coxiella)
The steps and any description are KEGG's general ones. This genome's genes are matched to them by orthology.
Class: Metabolism > Carbohydrate metabolism

## GDP-Man biosynthesis, Fru-6P => GDP-Man (module M01000, complete in this genome)
(1) D-Fructose 6-phosphate <=> D-Mannose 6-phosphate. D-Mannose 6-phosphate <=> D-Fructose 6-phosphate (R00772, EC 5.3.1.8). Catalysed by mannose-1-phosphate guanylyltransferase / mannose-6-phosphate isomerase: rfbA (CBU_0671).
(2) D-Mannose 6-phosphate <=> D-Mannose 1-phosphate (R01818, EC 5.4.2.8). Catalysed by phosphomannomutase / phosphoglucomutase: CBU_0294.
(3) D-Mannose 1-phosphate => GDP-mannose. GTP + D-Mannose 1-phosphate <=> Diphosphate + GDP-mannose (R00885, EC 2.7.7.13). Catalysed by mannose-1-phosphate guanylyltransferase / mannose-6-phosphate isomerase: rfbA.

## GDP-L-Fuc biosynthesis, GDP-Man => GDP-L-Fuc (module M01016, complete in this genome)
(1) GDP-mannose => GDP-4-dehydro-6-deoxy-D-mannose. GDP-mannose <=> GDP-4-dehydro-6-deoxy-D-mannose + H2O (R00888, EC 4.2.1.47). Catalysed by GDPmannose 4,6-dehydratase: gmd (CBU_0689).
(2) GDP-4-dehydro-6-deoxy-D-mannose => GDP-L-fucose. GDP-L-fucose + NADP+ <=> GDP-4-dehydro-6-deoxy-D-mannose + NADPH + H+ (R05692, EC 1.1.1.271). Catalysed by GDP-L-fucose synthase: wcaG (CBU_0688).

## Further reactions
- D-Fructose 6-phosphate => D-Fructose 1,6-bisphosphate. ATP + D-Fructose 6-phosphate <=> ADP + D-Fructose 1,6-bisphosphate (R00756, EC 2.7.1.11). Catalysed by 6-phosphofructokinase 1: pfkA (CBU_0341); ATP-dependent phosphofructokinase / diphosphate-dependent phosphofructokinase: CBU_1273.
- D-Fructose 1,6-bisphosphate => D-Fructose 6-phosphate. D-Fructose 1,6-bisphosphate + H2O <=> D-Fructose 6-phosphate + Orthophosphate (R00762, EC 3.1.3.11). Catalysed by fructose 1,6-bisphosphate aldolase/phosphatase: CBU_0513.
- D-Fructose 6-phosphate <=> D-Fructose 1,6-bisphosphate. Diphosphate + D-Fructose 6-phosphate <=> Orthophosphate + D-Fructose 1,6-bisphosphate (R00764, EC 2.7.1.90). Catalysed by ATP-dependent phosphofructokinase / diphosphate-dependent phosphofructokinase: CBU_1273.
- D-Fructose 1,6-bisphosphate <=> D-Glyceraldehyde 3-phosphate. D-Fructose 1,6-bisphosphate <=> Glycerone phosphate + D-Glyceraldehyde 3-phosphate (R01068, EC 4.1.2.13). Catalysed by fructose 1,6-bisphosphate aldolase/phosphatase: CBU_0513; fructose-bisphosphate aldolase, class II: fbaA (CBU_1778).
- D-Glyceraldehyde 3-phosphate <=> Glycerone phosphate (R01015, EC 5.3.1.1). Catalysed by triosephosphate isomerase (TIM): tpiA (CBU_1450).
- D-Fructose 1-phosphate <=> Glycerone phosphate + D-Glyceraldehyde (R02568, EC 4.1.2.13). Catalysed by fructose 1,6-bisphosphate aldolase/phosphatase: CBU_0513; fructose-bisphosphate aldolase, class II: fbaA.

## Modules complete in this genome
- GDP-L-Fuc biosynthesis, GDP-Man => GDP-L-Fuc (M01016)
- GDP-Man biosynthesis, Fru-6P => GDP-Man (M01000)
